Taurine and hypotaurine metabolism in Yarrowia lipolytica
Subsystem of v4.1.2 (Halion1/dFBA-Y.lipo), a genome-scale metabolic model of Yarrowia lipolytica. It holds 3 reactions and 3 genes.

1. g-glutamyltransferase (y000457), EC 2.3.2.2, 3.4.19.13
   glutathione + L-alanine -> L-cysteinylglycine + L-gamma-glutamyl-L-alanine  (cytoplasm)
   Genes: YALI0C11363g
   Note: Reaction included due to orthology with S. cerevisiae gene, added by getModelFromHomology

2. glutamate decarboxylase (y000469), EC 4.1.1.15
   H+ + L-glutamate -> carbon dioxide + gamma-aminobutyrate  (cytoplasm)
   Genes: YALI0F08415g
   Evidence: PMID 11031268
   KEGG R00261
   Note: Reaction included due to orthology and bidirectional BLAST with S. cerevisiae gene, added by getModelFromHomology

3. glutamate dehydrogenase (NAD) (y000470), EC 1.4.1.2
   H2O + L-glutamate + NAD -> 2-oxoglutarate + ammonium + H+ + NADH  (cytoplasm)
   Genes: YALI0E09603g
   Evidence: PMID 14554197
   Note: Reaction included due to orthology and bidirectional BLAST with S. cerevisiae gene, added by getModelFromHomology